One subsystem of AGORA2 Escherichia coli KTE15, a genome-scale metabolic model of Escherichia coli KTE15, version 2.01: 19 reactions and 12 genes.

1. 8-amino-7-oxononanoate synthase, EC 2.3.1.47
   L-alanine + H+ + Pimeloyl-CoA <-> 8-Amino-7-oxononanoate + CO2 + CoA  (cytosol)

2. adenosylmethionine-8-amino-7-oxononanoate transaminase, EC 2.6.1.62
   8-Amino-7-oxononanoate + S-Adenosyl-L-methionine <-> S-Adenosyl-4-methylthio-2-oxobutanoate + 7,8-Diaminononanoate  (cytosol)
   Genes: 1169334.3.558.peg

3. dethiobiotin synthase, EC 6.3.3.3
   ATP + CO2 + 7,8-Diaminononanoate -> ADP + Dethiobiotin + 3 H+ + phosphate  (cytosol)
   Genes: 1169334.3.1455.peg or 1169334.3.562.peg

4. Biotin synthase, EC 2.8.1.6
   S-Adenosyl-L-methionine + Dethiobiotin + Sulfur -> Biotin + 5-Deoxyadenosine + H+ + L-methionine  (cytosol)
   Genes: 1169334.3.559.peg

5. Biotin-amide amidohydrolase
   Biotin amide + H2O <-> Biotin + Ammonium  (cytosol)
   Genes: WP_001298411.1 or WCU_RS04320

6. Biotin sulfoxide reductase, EC 1.-.-.-
   d-biotin d-sulfoxide + H+ + NADH -> Biotin + H2O + NAD+  (cytosol)
   Genes: WCU_RS06405

7. Biotin sulfoxide reductase, EC 1.-.-.-
   d-biotin d-sulfoxide + H+ + NADPH -> Biotin + H2O + NADP+  (cytosol)
   Genes: WCU_RS06405

8. biotin-carboxyl-carrier-protein:carbon-dioxide ligase (ADP-forming)
   Holocarboxylase (biotin covalent bound to Lys residue of apoC) + ATP + Bicarbonate -> ADP + Carboxybiotin-carboxyl-carrier protein + H+ + phosphate  (cytosol)
   Genes: (WCU_RS04235 and WCU_RS08720 and unknown gene and WCU_RS08725) or WP_000815579.1

9. Biotinidase (Biotin), EC 3.5.1.12
   Biocytin + H2O -> Biotin + L-lysine  (cytosol)
   Genes: WCU_RS04320 or WP_001298411.1

10. Malonyl-CoA methyltransferase BioC, EC 2.1.1.197
   S-Adenosyl-L-methionine + Malonyl-CoA -> S-Adenosyl-L-homocysteine + Malonyl-CoA methyl ester  (cytosol)

11. Malonyl-CoA condensation catalyzed by FabH
   H+ + Malonyl-[acyl-carrier protein] + Malonyl-CoA methyl ester -> 3-ketoglutaryl-ACP methyl ester + CO2 + CoA  (cytosol)

12. 3-ketoacyl-ACP-reductase (FabG)
   3-ketoglutaryl-ACP methyl ester + H+ + NADPH -> 3-hydroxyglutaryl-ACP methyl ester + NADP+  (cytosol)

13. 3-hydroxyacyl-ACP-dehydratase (FabZ)
   3-hydroxyglutaryl-ACP methyl ester -> Enoylglutaryl-ACP methyl ester + H2O  (cytosol)

14. Enoyl-ACP-reductase (FabI)
   Enoylglutaryl-ACP methyl ester + H+ + NADPH -> Glutaryl-ACP methyl ester + NADP+  (cytosol)

15. Glutaryl-ACP condensation catalyzed by FabB or FabF
   Glutaryl-ACP methyl ester + H+ + Malonyl-[acyl-carrier protein] -> 3-ketopimeloyl-ACP methyl ester + acyl carrier protein + CO2  (cytosol)

16. 3-ketoacyl-ACP-reductase (FabG)
   3-ketopimeloyl-ACP methyl ester + H+ + NADPH -> 3-hydroxypimeloyl-ACP methyl ester + NADP+  (cytosol)

17. 3-hydroxyacyl-ACP-dehydratase (FabZ)
   3-hydroxypimeloyl-ACP methyl ester -> Enoylpimeloyl-ACP methyl ester + H2O  (cytosol)

18. Enoyl-ACP-reductase (FabI)
   Enoylpimeloyl-ACP methyl ester + H+ + NADPH -> NADP+ + Pimeloyl-ACP methyl ester  (cytosol)

19. Cleavage of ester from pimeloyl-ACP methyl ester (BioH), EC 3.1.1.85
   H2O + Pimeloyl-ACP methyl ester -> H+ + methanol + Pimeloyl-ACP  (cytosol)
   Genes: 1169334.3.3588_4.peg

Subsystem: Biotin metabolism